Thiamine metabolism in Clostridium sp L2 50
Subsystem of AGORA2 Clostridium sp L2 50, a genome-scale metabolic model of Clostridium sp L2 50, version 2.01. It holds 12 reactions and 18 genes.

1. 4-amino-5-hydroxymethyl-2-methylpyrimidine synthetase
   5-amino-1-(5-phospho-D-ribosyl)imidazole + Water → 4-Amino-5-hydroxymethyl-2-methylpyrimidine + glycolaldehyde + 0.5 O2 + hydrogenphosphate  (cytosol)
   Genes: 411489.7.peg.1687

2. hydroxymethylpyrimidine kinase (ATP), EC 2.7.1.49
   4-Amino-5-hydroxymethyl-2-methylpyrimidine + ATP → 4-Amino-2-methyl-5-phosphomethylpyrimidine + ADP + proton  (cytosol)
   Genes: 411489.7.peg.857

3. phosphomethylpyrimidine kinase, EC 2.7.4.7
   4-Amino-2-methyl-5-phosphomethylpyrimidine + ATP → 2-Methyl-4-amino-5-hydroxymethylpyrimidine diphosphate + ADP  (cytosol)
   Genes: 411489.7.857_18.peg

4. thiamine-phosphate diphosphorylase, EC 2.5.1.3
   2-Methyl-4-amino-5-hydroxymethylpyrimidine diphosphate + 4-Methyl-5-(2-phosphoethyl)-thiazole + proton → Diphosphate + Thiamin monophosphate  (cytosol)
   Genes: 411489.7.peg.32 or 411489.7.peg.859

5. Thiamine-phosphate diphosphorylase
   2-Methyl-4-amino-5-hydroxymethylpyrimidine diphosphate + 4-Methyl-5-[2-(phosphonooxy)ethyl]-1,3-thiazole-2-carboxylate + 2 proton ⇌ Carbon dioxide + Diphosphate + Thiamin monophosphate  (cytosol)
   Genes: 411489.7.859_5.peg

6. 4-amino-2-methyl-5-phosphomethylpyrimidine synthetase
   5-amino-1-(5-phospho-D-ribosyl)imidazole + Water + Nicotinamide adenine dinucleotide → 4-Amino-2-methyl-5-phosphomethylpyrimidine + 2 Formate + 3 proton + Nicotinamide adenine dinucleotide - reduced  (cytosol)
   Genes: 411489.7.peg.1687

7. 4-amino-2-methyl-5-phosphomethylpyrimidine synthetase
   5-amino-1-(5-phospho-D-ribosyl)imidazole + S-Adenosyl-L-methionine → 4-Amino-2-methyl-5-phosphomethylpyrimidine + carbon monoxide + 5-Deoxyadenosine + Formate + 2 proton + L-methionine  (cytosol)
   Genes: 411489.7.1687_16.peg

8. hydroxyethylthiazole kinase, EC 2.7.1.50
   4-Methyl-5-(2-hydroxyethyl)-thiazole + ATP → 4-Methyl-5-(2-phosphoethyl)-thiazole + ADP + proton  (cytosol)
   Genes: 411489.7.peg.860

9. tRNA uracil 4-sulfurtransferase
   Adenylyl-[ThiS protein] + S-sulfanylcysteine-[IscS protein] + Nicotinamide adenine dinucleotide phosphate - reduced ⇌ AMP + HS-[IscS protein] + Nicotinamide adenine dinucleotide phosphate + Thiocarboxy-[ThiS protein]  (cytosol)
   Genes: 411489.7.2546_21.peg

10. Thiazole synthase
   1-deoxy-D-xylulose 5-phosphate + Iminoglycine + Thiocarboxy-[ThiS protein] ⇌ 2-[(2R,5Z)-2-Carboxy-4-methylthiazol-5(2H)-ylidene]ethyl phosphate + 2 Water + proton + [ThiS protein]  (cytosol)
   Genes: 411489.7.30.peg

11. thiazole phosphate synthesis
   ATP + L-cysteine + 1-deoxy-D-xylulose 5-phosphate + L-tyrosine → 4-Hydroxy-benzyl alcohol + 4-Methyl-5-(2-phosphoethyl)-thiazole + L-alanine + AMP + Carbon dioxide + Water + proton + Diphosphate  (cytosol)
   Genes: 411489.7.peg.1669 and 411489.7.peg.2545 and 411489.7.peg.29 and 411489.7.peg.30 and 411489.7.peg.31 and 411489.7.peg.671 and 411489.7.peg.672

12. Thiamin Pyrophosphokinase (Ec 2.7.6.2)
   ATP + Thiamin → AMP + proton + Thiamine diphosphate  (cytosol)
   Genes: 411489.7.peg.1385

Genes: 411489.7.peg.1687, 411489.7.1687_16.peg, 411489.7.30.peg, 411489.7.peg.860, 411489.7.peg.857, 411489.7.857_18.peg, 411489.7.2546_21.peg, 411489.7.peg.1669, 411489.7.peg.2545, 411489.7.peg.29, 411489.7.peg.30, 411489.7.peg.31, 411489.7.peg.671, 411489.7.peg.672, 411489.7.peg.1385, 411489.7.peg.32, 411489.7.peg.859, 411489.7.859_5.peg